Diaphorobacter-nitroreducens (paromita98/RECONSTRUCTION-OF-GENOME-SCALE-METABOLIC-MODEL): methylglyoxal degradation I
Organism: Diaphorobacter nitroreducens
3 reactions and 2 genes.

reaction | equation | compartment | EC | gene rule | PMID
(R)-S-Lactoylglutathione hydrolase | H2O + (R)-S-Lactoylglutathione → H+ + D-Lactate + GSH | cytosol | 3.1.2.6, 3.1.2.8 | NZ_CP016278_1_738994_738218 | -
(R)-S-Lactoylglutathione methylglyoxal-lyase (isomerizing) | (R)-S-Lactoylglutathione ⇌ 2-Oxopropanal + GSH | cytosol | 4.4.1.5 | NZ_CP016278_1_1050040_1049636 | -
S-(2-Hydroxyacyl)glutathione hydrolase | H2O + S-(2-Hydroxyacyl)glutathione → GSH + 2-Hydroxy carboxylate | cytosol | 3.1.2.6, 3.1.2.8 | NZ_CP016278_1_738994_738218 | -